One subsystem of AGORA2 Citrobacter freundii GTC 09629, a genome-scale metabolic model of Citrobacter freundii GTC 09629, version 2.01: 465 reactions (part 1 of 2).

1. (S)-propane-1,2-diol diffusion extracellular to periplasm
   (S)-propane-1,2-diol [extracellular space] <=> (S)-propane-1,2-diol [periplasm]

2. S-Propane-1,2-diol facilitated transport, periplasmatic
   (S)-propane-1,2-diol [periplasm] <=> (S)-propane-1,2-diol [cytosol]

3. 2-Dehydro-3-deoxy-D-gluconate diffusion extracellular to periplasm
   2-Dehydro-3-deoxy-D-gluconate [extracellular space] <=> 2-Dehydro-3-deoxy-D-gluconate [periplasm]

4. 2-dehydro-3-deoxy-D-gluconate transport via proton symport, reversible, periplasmatic
   2-Dehydro-3-deoxy-D-gluconate [periplasm] + proton [periplasm] <=> 2-Dehydro-3-deoxy-D-gluconate [cytosol] + proton [cytosol]

5. 2-Demethylmenaquinone 8 diffusion extracellular to periplasm
   2-Demethylmenaquinone 8 [extracellular space] <=> 2-Demethylmenaquinone 8 [periplasm]

6. 2-Demethylmenaquinone 8 uptake via ABC transporter, periplasmatic
   2-Demethylmenaquinone 8 [periplasm] + ATP [cytosol] + Water [cytosol] => 2-Demethylmenaquinone 8 [cytosol] + ADP [cytosol] + proton [cytosol] + hydrogenphosphate [cytosol]

7. L-dopa diffusion extracellular to periplasm
   L-dopa [extracellular space] <=> L-dopa [periplasm]

8. L-Dopa/Dopamine antiport, periplasmatic
   L-dopa [periplasm] + Dopamine [cytosol] <=> L-dopa [cytosol] + Dopamine [periplasm]

9. Dopamine diffusion extracellular to periplasm
   Dopamine [extracellular space] <=> Dopamine [periplasm]

10. 4-Aminobutanoate diffusion extracellular to periplasm
   4-Aminobutanoate [extracellular space] <=> 4-Aminobutanoate [periplasm]

11. Transport of 4-Aminobutyrate  via Proton Symport, Reversible, periplasmatic
   4-Aminobutanoate [periplasm] + proton [periplasm] <=> 4-Aminobutanoate [cytosol] + proton [cytosol]

12. 5-aminosalicylic acid (Mesalamine) diffusion extracellular to periplasm
   5-Aminosalicylic Acid (Mesalamine) [extracellular space] <=> 5-Aminosalicylic Acid (Mesalamine) [periplasm]

13. 5-aminosalicylic acid permease, periplasmatic
   5-Aminosalicylic Acid (Mesalamine) [periplasm] <=> 5-Aminosalicylic Acid (Mesalamine) [cytosol]

14. 5-Fluorouracil diffusion extracellular to periplasm
   5-Fluorouracil [extracellular space] <=> 5-Fluorouracil [periplasm]

15. 5-Fluorouracil transport via Faciliated Diffusion, periplasmatic
   5-Fluorouracil [periplasm] <=> 5-Fluorouracil [cytosol]

16. 7-Aminoclonazepam diffusion extracellular to periplasm
   7-Aminoclonazepam [extracellular space] <=> 7-Aminoclonazepam [periplasm]

17. N-Acetyl-5-Aminosalicylic Acid permease, periplasmatic
   N-Acetyl-5-Aminosalicylic Acid [cytosol] <=> N-Acetyl-5-Aminosalicylic Acid [periplasm]

18. N-Acetyl-5-Aminosalicylic Acid diffusion extracellular to periplasm
   N-Acetyl-5-Aminosalicylic Acid [extracellular space] <=> N-Acetyl-5-Aminosalicylic Acid [periplasm]

19. acetaldehyde diffusion extracellular to periplasm
   Acetaldehyde [extracellular space] <=> Acetaldehyde [periplasm]

20. Acetaldehyde Reversible Transport, periplasmatic
   Acetaldehyde [periplasm] <=> Acetaldehyde [cytosol]

21. N-acetyl-D-glucosamine diffusion extracellular to periplasm
   N-acetyl-D-glucosamine [extracellular space] <=> N-acetyl-D-glucosamine [periplasm]

22. N-acetylglucosamine transport via proton symport irreversible, periplasmatic
   N-acetyl-D-glucosamine [periplasm] + proton [periplasm] => N-acetyl-D-glucosamine [cytosol] + proton [cytosol]

23. N-Acetyl-D-glucosamine transport via PEP:Pyr PTS, periplasmatic
   N-acetyl-D-glucosamine [periplasm] + Phosphoenolpyruvate [cytosol] => N-acetyl-D-glucosamine 6-phosphate(2-) [cytosol] + Pyruvate [cytosol]

24. Transport of Pyruvate Reversible via Proton Symport, periplasmatic
   proton [periplasm] + Pyruvate [periplasm] <=> proton [cytosol] + Pyruvate [cytosol]

25. N-Acetylisoniazid permease, periplasmatic
   N-Acetylisoniazid [cytosol] <=> N-Acetylisoniazid [periplasm]

26. N-Acetylisoniazid diffusion extracellular to periplasm
   N-Acetylisoniazid [extracellular space] <=> N-Acetylisoniazid [periplasm]

27. cis-Aconitate diffusion extracellular to periplasm
   cis-Aconitate [extracellular space] <=> cis-Aconitate [periplasm]

28. cis-Aconitate transport via proton symport irreversible, periplasmatic
   cis-Aconitate [periplasm] + proton [periplasm] => cis-Aconitate [cytosol] + proton [cytosol]

29. acetate diffusion extracellular to periplasm
   Acetate [extracellular space] <=> Acetate [periplasm]

30. acetate transporter, periplasmatic
   Acetate [periplasm] <=> Acetate [cytosol]

31. Adenine diffusion extracellular to periplasm
   Adenine [extracellular space] <=> Adenine [periplasm]

32. Adenosine diffusion extracellular to periplasm
   Adenosine [extracellular space] <=> Adenosine [periplasm]

33. Adenosine Transport Cnt3, periplasmatic
   Adenosine [periplasm] + proton [periplasm] <=> Adenosine [cytosol] + proton [cytosol]

34. Adenosylcobalamin diffusion extracellular to periplasm
   Adenosylcobalamin [extracellular space] <=> Adenosylcobalamin [periplasm]

35. Adenosylcobalamin transport via ABC system, periplasmatic
   Adenosylcobalamin [periplasm] + ATP [cytosol] + Water [cytosol] => Adenosylcobalamin [cytosol] + ADP [cytosol] + proton [cytosol] + hydrogenphosphate [cytosol]

36. 2-Oxoglutarate diffusion extracellular to periplasm
   2-Oxoglutarate [extracellular space] <=> 2-Oxoglutarate [periplasm]

37. 2-oxoglutarate reversible transport via symport, periplasmatic
   2-Oxoglutarate [periplasm] + proton [periplasm] <=> 2-Oxoglutarate [cytosol] + proton [cytosol]

38. L-alanyl-L-aspartate diffusion extracellular to periplasm
   L-alanyl-L-aspartate [extracellular space] <=> L-alanyl-L-aspartate [periplasm]

39. L-alanyl-L-aspartate transport via ABC system, periplasmatic
   L-alanyl-L-aspartate [periplasm] + ATP [cytosol] + Water [cytosol] => ADP [cytosol] + L-alanyl-L-aspartate [cytosol] + proton [cytosol] + hydrogenphosphate [cytosol]

40. L-alanyl-L-glutamine diffusion extracellular to periplasm
   L-alanyl-L-glutamine [extracellular space] <=> L-alanyl-L-glutamine [periplasm]

41. L-alanyl-L-glutamine transport via ABC system, periplasmatic
   L-alanyl-L-glutamine [periplasm] + ATP [cytosol] + Water [cytosol] => ADP [cytosol] + L-alanyl-L-glutamine [cytosol] + proton [cytosol] + hydrogenphosphate [cytosol]

42. L-alanyl-L-glutamate diffusion extracellular to periplasm
   L-alanyl-L-glutamate [extracellular space] <=> L-alanyl-L-glutamate [periplasm]

43. L-alanyl-L-glutamate transport via ABC system, periplasmatic
   L-alanyl-L-glutamate [periplasm] + ATP [cytosol] + Water [cytosol] => ADP [cytosol] + L-alanyl-L-glutamate [cytosol] + proton [cytosol] + hydrogenphosphate [cytosol]

44. L-alanylglycine diffusion extracellular to periplasm
   L-alanylglycine [extracellular space] <=> L-alanylglycine [periplasm]

45. L-alanylglycine transport via ABC system, periplasmatic
   L-alanylglycine [periplasm] + ATP [cytosol] + Water [cytosol] => ADP [cytosol] + L-alanylglycine [cytosol] + proton [cytosol] + hydrogenphosphate [cytosol]

46. L-alanyl-L-histidine diffusion extracellular to periplasm
   L-alanyl-L-histidine [extracellular space] <=> L-alanyl-L-histidine [periplasm]

47. L-alanyl-L-histidine transport via ABC system, periplasmatic
   L-alanyl-L-histidine [periplasm] + ATP [cytosol] + Water [cytosol] => ADP [cytosol] + L-alanyl-L-histidine [cytosol] + proton [cytosol] + hydrogenphosphate [cytosol]

48. L-alanyl-L-leucine diffusion extracellular to periplasm
   L-alanyl-L-leucine [extracellular space] <=> L-alanyl-L-leucine [periplasm]

49. L-alanyl-L-leucine transport via ABC system, periplasmatic
   L-alanyl-L-leucine [periplasm] + ATP [cytosol] + Water [cytosol] => ADP [cytosol] + L-alanyl-L-leucine [cytosol] + proton [cytosol] + hydrogenphosphate [cytosol]

50. L-alanyl-L-threonine diffusion extracellular to periplasm
   L-alanyl-L-threonine [extracellular space] <=> L-alanyl-L-threonine [periplasm]

51. L-alanyl-L-threonine transport via ABC system, periplasmatic
   L-alanyl-L-threonine [periplasm] + ATP [cytosol] + Water [cytosol] => ADP [cytosol] + L-alanyl-L-threonine [cytosol] + proton [cytosol] + hydrogenphosphate [cytosol]

52. D-alanine diffusion extracellular to periplasm
   D-alanine [extracellular space] <=> D-alanine [periplasm]

53. D-Alanine Transport via Proton Symport, periplasmatic
   D-alanine [periplasm] + proton [periplasm] <=> D-alanine [cytosol] + proton [cytosol]

54. L-alanine diffusion extracellular to periplasm
   L-alanine [extracellular space] <=> L-alanine [periplasm]

55. Transport of Alanine via Pat4, periplasmatic
   L-alanine [periplasm] <=> L-alanine [cytosol]

56. L-alanine transport in via proton symport, periplasmatic
   L-alanine [periplasm] + proton [periplasm] => L-alanine [cytosol] + proton [cytosol]

57. 7-Amino Nitrozepam diffusion extracellular to periplasm
   7-Amino Nitrozepam [extracellular space] <=> 7-Amino Nitrozepam [periplasm]

58. Arabinotriose diffusion extracellular to periplasm
   Arabinotriose [extracellular space] <=> Arabinotriose [periplasm]

59. L-arabinose diffusion extracellular to periplasm
   L-arabinose [extracellular space] <=> L-arabinose [periplasm]

60. L-arabinose transport via ABC system, periplasmatic, EC 3.6.3.17
   L-arabinose [periplasm] + ATP [cytosol] + Water [cytosol] => ADP [cytosol] + L-arabinose [cytosol] + proton [cytosol] + hydrogenphosphate [cytosol]

61. Arbutin diffusion extracellular to periplasm
   Arbutin [extracellular space] <=> Arbutin [periplasm]

62. arbutin transport via PEP:Pyr PTS, periplasmatic
   Arbutin [periplasm] + Phosphoenolpyruvate [cytosol] => Arbutin 6-phosphate [cytosol] + Pyruvate [cytosol]

63. L-arginine diffusion extracellular to periplasm
   L-arginine [extracellular space] <=> L-arginine [periplasm]

64. Y+Lat2 Utilized Transport, periplasmatic
   L-arginine [periplasm] + Ornithine [cytosol] <=> L-arginine [cytosol] + Ornithine [periplasm]

65. ornithine transport via ABC system, periplasmatic, EC 3.6.3.21
   ATP [cytosol] + Water [cytosol] + Ornithine [periplasm] => ADP [cytosol] + proton [cytosol] + Ornithine [cytosol] + hydrogenphosphate [cytosol]

66. Ornithine diffusion extracellular to periplasm
   Ornithine [extracellular space] <=> Ornithine [periplasm]

67. arsenite diffusion extracellular to periplasm
   arsenite [extracellular space] <=> arsenite [periplasm]

68. arsenite transport via diffusion, periplasmatic
   arsenite [periplasm] <=> arsenite [cytosol]

69. arsenate diffusion extracellular to periplasm
   arsenate [extracellular space] <=> arsenate [periplasm]

70. Arsenate transport via permease, periplasmatic
   arsenate [periplasm] <=> arsenate [cytosol]

71. L-aspartate diffusion extracellular to periplasm
   L-aspartate [extracellular space] <=> L-aspartate [periplasm]

72. L-aspartate transport via ABC system, periplasmatic, EC 3.6.3.21
   L-aspartate [periplasm] + ATP [cytosol] + Water [cytosol] => ADP [cytosol] + L-aspartate [cytosol] + proton [cytosol] + hydrogenphosphate [cytosol]

73. Aspartate transport via proton symport (2 H) irreversible, periplasmatic
   L-aspartate [periplasm] + 2 proton [periplasm] => L-aspartate [cytosol] + 2 proton [cytosol]

74. L-asparate transport via proton symport (3 H), periplasmatic
   L-aspartate [periplasm] + 3 proton [periplasm] => L-aspartate [cytosol] + 3 proton [cytosol]

75. L-aspartate transport in via proton symport, periplasmatic
   L-aspartate [periplasm] + proton [periplasm] => L-aspartate [cytosol] + proton [cytosol]

76. (R)-3-hydroxybutyrate diffusion extracellular to periplasm
   (R)-3-hydroxybutyrate [extracellular space] <=> (R)-3-hydroxybutyrate [periplasm]

77. Transport of (R)-3-hydroxybutanoate [extraorganism-cytosol](passive), periplasmatic
   (R)-3-hydroxybutyrate [periplasm] <=> (R)-3-hydroxybutyrate [cytosol]

78. butanesulfonate diffusion extracellular to periplasm
   butanesulfonate [extracellular space] <=> butanesulfonate [periplasm]

79. butanesulfonate transport via ABC system, periplasmatic
   ATP [cytosol] + butanesulfonate [periplasm] + Water [cytosol] => ADP [cytosol] + butanesulfonate [cytosol] + proton [cytosol] + hydrogenphosphate [cytosol]

80. Benzamide transport via proton symport, periplasm
   Benzamide [periplasm] + proton [periplasm] <=> Benzamide [cytosol] + proton [cytosol]

81. beta-glucuronidase reaction product export Benzoate, periplasmatic
   benzoate [cytosol] => benzoate [periplasm]

82. benzoate diffusion extracellular to periplasm
   benzoate [extracellular space] <=> benzoate [periplasm]

83. chenodeoxycholate diffusion extracellular to periplasm
   chenodeoxycholate [extracellular space] <=> chenodeoxycholate [periplasm]

84. calcium(2+) diffusion extracellular to periplasm, EC 3.6.3.8
   calcium(2+) [extracellular space] <=> calcium(2+) [periplasm]

85. Calcium transport via proton antiport, irreversible, periplasmatic
   calcium(2+) [periplasm] + proton [cytosol] => calcium(2+) [cytosol] + proton [periplasm]

86. Cob(I)alamin diffusion extracellular to periplasm
   Cob(I)alamin [extracellular space] <=> Cob(I)alamin [periplasm]

87. Cob(1)alamin transport via ABC system, periplasmatic, EC 3.6.3.33
   ATP [cytosol] + Cob(I)alamin [periplasm] + Water [cytosol] => ADP [cytosol] + Cob(I)alamin [cytosol] + proton [cytosol] + hydrogenphosphate [cytosol]

88. Cob(II)alamin diffusion extracellular to periplasm
   Cob(II)alamin [extracellular space] <=> Cob(II)alamin [periplasm]

89. Cob(II)alamin transport via ABC system, periplasmatic
   ATP [cytosol] + Cob(II)alamin [periplasm] + Water [cytosol] => ADP [cytosol] + Cob(II)alamin [cytosol] + proton [cytosol] + hydrogenphosphate [cytosol]

90. cadmium transport out via ABC system, periplasmatic
   ATP [cytosol] + Cadmium [cytosol] + Water [cytosol] => ADP [cytosol] + Cadmium [periplasm] + proton [cytosol] + hydrogenphosphate [cytosol]

91. Cadmium diffusion extracellular to periplasm
   Cadmium [extracellular space] <=> Cadmium [periplasm]

92. cellobiose diffusion extracellular to periplasm
   cellobiose [extracellular space] <=> cellobiose [periplasm]

93. cellobiose transport via PEPPyr PTS, periplasmatic
   cellobiose [periplasm] + Phosphoenolpyruvate [cytosol] => 6-Phospho-beta-D-glucosyl-(1,4)-D-glucose [cytosol] + Pyruvate [cytosol]

94. L-cysteinylglycine diffusion extracellular to periplasm
   L-cysteinylglycine [extracellular space] <=> L-cysteinylglycine [periplasm]

95. L-cysteinylglycine transport via ABC system, periplasmatic
   ATP [cytosol] + L-cysteinylglycine [periplasm] + Water [cytosol] => ADP [cytosol] + L-cysteinylglycine [cytosol] + proton [cytosol] + hydrogenphosphate [cytosol]

96. Chloramphenicol diffusion extracellular to periplasm
   Chloramphenicol [extracellular space] <=> Chloramphenicol [periplasm]

97. Cholate diffusion extracellular to periplasm
   Cholate [extracellular space] <=> Cholate [periplasm]

98. Choline diffusion extracellular to periplasm
   Choline [extracellular space] <=> Choline [periplasm]

99. choline transport via proton symport, reversible, periplasmatic
   Choline [periplasm] + proton [periplasm] <=> Choline [cytosol] + proton [cytosol]

100. Citrate diffusion extracellular to periplasm
   Citrate [extracellular space] <=> Citrate [periplasm]

101. citrate transport in via proton symport, periplasmatic
   Citrate [periplasm] + proton [periplasm] => Citrate [cytosol] + proton [cytosol]

102. Citrate transport via succinate antiport, periplasmatic
   Citrate [periplasm] + Succinate [cytosol] <=> Citrate [cytosol] + Succinate [periplasm]

103. succinate transport via proton symport (2 H), periplasmatic
   2 proton [periplasm] + Succinate [periplasm] => 2 proton [cytosol] + Succinate [cytosol]

104. Succinate transport via diffusion, periplasmatic
   Succinate [cytosol] <=> Succinate [periplasm]

105. Succintate transport via proton symport (3 H), periplasmatic
   3 proton [periplasm] + Succinate [periplasm] => 3 proton [cytosol] + Succinate [cytosol]

106. Succinate diffusion extracellular to periplasm
   Succinate [extracellular space] <=> Succinate [periplasm]

107. iron (III) dicitrate transport via ABC system, periplasmatic
   ATP [cytosol] + 2 Citrate [periplasm] + Fe3+ [periplasm] + Water [cytosol] => ADP [cytosol] + 2 Citrate [cytosol] + Fe3+ [cytosol] + proton [cytosol] + hydrogenphosphate [cytosol]

108. Chloride diffusion extracellular to periplasm
   Chloride [extracellular space] <=> Chloride [periplasm]

109. Major Facilitator(MFS) TCDB:2.A.1.14.6, periplasmatic
   Chloride [periplasm] <=> Chloride [cytosol]

110. carbon dioxide diffusion extracellular to periplasm
   Carbon dioxide [extracellular space] <=> Carbon dioxide [periplasm]

111. CO2 Transporter via Diffusion, periplasmatic
   Carbon dioxide [periplasm] <=> Carbon dioxide [cytosol]

112. Co2+ diffusion extracellular to periplasm
   Co2+ [extracellular space] <=> Co2+ [periplasm]

113. cobalt transport in/out via permease (no H+), periplasmatic
   Co2+ [cytosol] <=> Co2+ [periplasm]

114. L-Carnitine diffusion extracellular to periplasm
   L-Carnitine [extracellular space] <=> L-Carnitine [periplasm]

115. Carnitine/butyrobetaine antiporter, periplasmatic
   L-Carnitine [periplasm] + gamma-butyrobetaine [cytosol] <=> L-Carnitine [cytosol] + gamma-butyrobetaine [periplasm]

116. gamma-butyrobetaine diffusion extracellular to periplasm
   gamma-butyrobetaine [extracellular space] <=> gamma-butyrobetaine [periplasm]

117. cytosine diffusion extracellular to periplasm
   cytosine [extracellular space] <=> cytosine [periplasm]

118. cytosine transport in via proton symport, periplasmatic
   cytosine [periplasm] + proton [periplasm] => cytosine [cytosol] + proton [cytosol]

119. crotonobetaine diffusion extracellular to periplasm
   crotonobetaine [extracellular space] <=> crotonobetaine [periplasm]

120. Crotonobetaine transport, periplasmatic
   crotonobetaine [cytosol] => crotonobetaine [periplasm]

121. Cu2+ diffusion extracellular to periplasm
   Cu2+ [extracellular space] <=> Cu2+ [periplasm]

122. Copper transport via ABC system, periplasmatic
   ATP [cytosol] + Cu2+ [periplasm] + Water [cytosol] => ADP [cytosol] + Cu2+ [cytosol] + proton [cytosol] + hydrogenphosphate [cytosol]

123. Copper export via ATPase, periplasmatic
   ATP [cytosol] + Cu2+ [cytosol] + Water [cytosol] => ADP [cytosol] + Cu2+ [periplasm] + proton [cytosol] + hydrogenphosphate [cytosol]

124. Cytidine diffusion extracellular to periplasm
   Cytidine [extracellular space] <=> Cytidine [periplasm]

125. Cytidine Transport in via Proton Symport, Reversible, periplasmatic
   Cytidine [periplasm] + proton [periplasm] <=> Cytidine [cytosol] + proton [cytosol]

126. Clonazepam diffusion extracellular to periplasm
   Clonazepam [extracellular space] <=> Clonazepam [periplasm]

127. 2-deoxyadenosine diffusion extracellular to periplasm
   2-deoxyadenosine [extracellular space] <=> 2-deoxyadenosine [periplasm]

128. deoxyadenosine transport in via proton symport reversible, periplasmatic
   2-deoxyadenosine [periplasm] + proton [periplasm] <=> 2-deoxyadenosine [cytosol] + proton [cytosol]

129. deoxycholic acid diffusion extracellular to periplasm
   deoxycholic acid [extracellular space] <=> deoxycholic acid [periplasm]

130. Deoxycytidine diffusion extracellular to periplasm
   Deoxycytidine [extracellular space] <=> Deoxycytidine [periplasm]

131. deoxycytidine transport in via proton symport reversible, periplasmatic
   Deoxycytidine [periplasm] + proton [periplasm] <=> Deoxycytidine [cytosol] + proton [cytosol]

132. Gemcitabine diffusion extracellular to periplasm
   Gemcitabine [extracellular space] <=> Gemcitabine [periplasm]

133. Cytidine Deaminase (Gemcitabine), periplasmatic
   Gemcitabine + Water + proton => 2,2-Difluorodeoxyuridine + Ammonium  (periplasm)

134. 2,2-Difluorodeoxyuridine diffusion extracellular to periplasm
   2,2-Difluorodeoxyuridine [extracellular space] <=> 2,2-Difluorodeoxyuridine [periplasm]

135. glycochenodeoxycholate diffusion extracellular to periplasm
   glycochenodeoxycholate [extracellular space] <=> glycochenodeoxycholate [periplasm]

136. Deoxyguanosine diffusion extracellular to periplasm
   Deoxyguanosine [extracellular space] <=> Deoxyguanosine [periplasm]

137. deoxyguanosine transport in via proton symport, periplasmatic
   Deoxyguanosine [periplasm] + proton [periplasm] => Deoxyguanosine [cytosol] + proton [cytosol]

138. 5,6-Dihydro-5-fluorouracil diffusion extracellular to periplasm
   5,6-Dihydro-5-fluorouracil [extracellular space] <=> 5,6-Dihydro-5-fluorouracil [periplasm]

139. 5,6-Dihydro 5-Fluoro Uracil Transport via Faciliated Diffusion, periplasmatic
   5,6-Dihydro-5-fluorouracil [periplasm] <=> 5,6-Dihydro-5-fluorouracil [cytosol]

140. 2,3-dihydroxicinnamic acid diffusion extracellular to periplasm
   2,3-dihydroxicinnamic acid [extracellular space] <=> 2,3-dihydroxicinnamic acid [periplasm]

141. 2,3-dihydroxicinnamic acid transport in via proton symport reversible, periplasmatic
   2,3-dihydroxicinnamic acid [periplasm] + proton [periplasm] <=> 2,3-dihydroxicinnamic acid [cytosol] + proton [cytosol]

142. 3-(2,3-Dihydroxyphenyl)propanoate diffusion extracellular to periplasm
   3-(2,3-Dihydroxyphenyl)propanoate [extracellular space] <=> 3-(2,3-Dihydroxyphenyl)propanoate [periplasm]

143. 3-(2,3-Dihydroxyphenyl)propanoate transport in via proton symport reversible, periplasmatic
   3-(2,3-Dihydroxyphenyl)propanoate [periplasm] + proton [periplasm] <=> 3-(2,3-Dihydroxyphenyl)propanoate [cytosol] + proton [cytosol]

144. Deoxyinosine diffusion extracellular to periplasm
   Deoxyinosine [extracellular space] <=> Deoxyinosine [periplasm]

145. deoxyinosine transport in via proton symport, periplasmatic
   Deoxyinosine [periplasm] + proton [periplasm] => Deoxyinosine [cytosol] + proton [cytosol]

146. Dimethyl sulfoxide diffusion extracellular to periplasm
   Dimethyl sulfoxide [extracellular space] <=> Dimethyl sulfoxide [periplasm]

147. Dimethyl sulfide diffusion extracellular to periplasm
   Dimethyl sulfide [extracellular space] <=> Dimethyl sulfide [periplasm]

148. 2-deoxy-D-ribose diffusion extracellular to periplasm
   2-deoxy-D-ribose [extracellular space] <=> 2-deoxy-D-ribose [periplasm]

149. Deoxyribose transport via ABC system, periplasmatic
   ATP [cytosol] + 2-deoxy-D-ribose [periplasm] + Water [cytosol] => ADP [cytosol] + 2-deoxy-D-ribose [cytosol] + proton [cytosol] + hydrogenphosphate [cytosol]

150. Deoxyuridine diffusion extracellular to periplasm
   Deoxyuridine [extracellular space] <=> Deoxyuridine [periplasm]

151. deoxyuridine transport in via proton symport, periplasmatic
   Deoxyuridine [periplasm] + proton [periplasm] => Deoxyuridine [cytosol] + proton [cytosol]

152. etha[c] diffusion extracellular to periplasm
   Ethanolamine [extracellular space] <=> Ethanolamine [periplasm]

153. Ethanolamine transport in via proton symport, periplasmatic
   Ethanolamine [periplasm] + proton [periplasm] => Ethanolamine [cytosol] + proton [cytosol]

154. ethanesulfonate diffusion extracellular to periplasm
   ethanesulfonate [extracellular space] <=> ethanesulfonate [periplasm]

155. ethanesulfonate transport via ABC system, periplasmatic
   ATP [cytosol] + ethanesulfonate [periplasm] + Water [cytosol] => ADP [cytosol] + ethanesulfonate [cytosol] + proton [cytosol] + hydrogenphosphate [cytosol]

156. ethanol diffusion extracellular to periplasm
   Ethanol [extracellular space] <=> Ethanol [periplasm]

157. ethanol reversible transport via proton symport, periplasmatic
   Ethanol [periplasm] + proton [periplasm] <=> Ethanol [cytosol] + proton [cytosol]

158. 5-Fluorocytosine diffusion extracellular to periplasm
   5-Fluorocytosine [extracellular space] <=> 5-Fluorocytosine [periplasm]

159. 5-fluorocytosine transport via Faciliated Diffusion, periplasmatic
   5-Fluorocytosine [periplasm] <=> 5-Fluorocytosine [cytosol]

160. Fe2+ diffusion extracellular to periplasm
   Fe2+ [extracellular space] <=> Fe2+ [periplasm]

161. iron (II) transport via ABC system, periplasmatic
   ATP [cytosol] + Fe2+ [periplasm] + Water [cytosol] => ADP [cytosol] + Fe2+ [cytosol] + proton [cytosol] + hydrogenphosphate [cytosol]

162. Fe3+ diffusion extracellular to periplasm
   Fe3+ [extracellular space] <=> Fe3+ [periplasm]

163. iron (III) transport via ABC system, periplasmatic, EC 3.6.3.30
   ATP [cytosol] + Fe3+ [periplasm] + Water [cytosol] => ADP [cytosol] + Fe3+ [cytosol] + proton [cytosol] + hydrogenphosphate [cytosol]

164. iron III transport, periplasmatic
   Fe3+ [periplasm] => Fe3+ [cytosol]

165. Ferrichrome diffusion extracellular to periplasm
   Ferrichrome [extracellular space] <=> Ferrichrome [periplasm]

166. Ferrichrome transport via ABC module, periplasmatic, EC 3.6.3.34
   ATP [cytosol] + Ferrichrome [periplasm] + Water [cytosol] => ADP [cytosol] + Ferrichrome [cytosol] + proton [cytosol] + hydrogenphosphate [cytosol]

167. Formate diffusion extracellular to periplasm
   Formate [extracellular space] <=> Formate [periplasm]

168. formate transport in via proton symport, periplasmatic
   Formate [periplasm] + proton [periplasm] <=> Formate [cytosol] + proton [cytosol]

169. D-Fructose diffusion extracellular to periplasm
   D-Fructose [extracellular space] <=> D-Fructose [periplasm]

170. D-fructose transport via PEP:Pyr PTS, periplasmatic
   D-Fructose [periplasm] + Phosphoenolpyruvate [cytosol] => D-Fructose 1-phosphate [cytosol] + Pyruvate [cytosol]

171. L-Fucose 1-phosphate diffusion extracellular to periplasm
   L-Fucose 1-phosphate [extracellular space] <=> L-Fucose 1-phosphate [periplasm]

172. Fucose 1-phosphate transport via phosphate antiport, periplasmatic
   L-Fucose 1-phosphate [periplasm] + 2 hydrogenphosphate [cytosol] <=> L-Fucose 1-phosphate [cytosol] + 2 hydrogenphosphate [periplasm]

173. L-fucose diffusion extracellular to periplasm
   L-fucose [extracellular space] <=> L-fucose [periplasm]

174. L-fucose transport via proton symport (2 per proton), periplasmatic
   2 L-fucose [periplasm] + proton [periplasm] <=> 2 L-fucose [cytosol] + proton [cytosol]

175. Fumarate diffusion extracellular to periplasm
   Fumarate [extracellular space] <=> Fumarate [periplasm]

176. Fumarate transport via proton symport (2 H), periplasmatic
   Fumarate [periplasm] + 2 proton [periplasm] => Fumarate [cytosol] + 2 proton [cytosol]

177. fumarate reversible transport via symport, periplasmatic
   Fumarate [periplasm] + proton [periplasm] <=> Fumarate [cytosol] + proton [cytosol]

178. D-Glucose 6-phosphate diffusion extracellular to periplasm
   D-Glucose 6-phosphate [extracellular space] <=> D-Glucose 6-phosphate [periplasm]

179. Glucose-6-phosphate transport via phosphate antiport, periplasmatic
   D-Glucose 6-phosphate [periplasm] + 2 hydrogenphosphate [cytosol] => D-Glucose 6-phosphate [cytosol] + 2 hydrogenphosphate [periplasm]

180. D-Galactonate diffusion extracellular to periplasm
   D-Galactonate [extracellular space] <=> D-Galactonate [periplasm]

181. D-galactonate transport via proton symport, reversible, periplasmatic
   D-Galactonate [periplasm] + proton [periplasm] <=> D-Galactonate [cytosol] + proton [cytosol]

182. D-Galactarate diffusion extracellular to periplasm
   D-Galactarate [extracellular space] <=> D-Galactarate [periplasm]

183. galactarate transport in via proton symport, periplasmatic
   D-Galactarate [periplasm] + proton [periplasm] <=> D-Galactarate [cytosol] + proton [cytosol]

184. galactitol diffusion extracellular to periplasm
   galactitol [extracellular space] <=> galactitol [periplasm]

185. Galactitol transport via PEP:Pyr PTS, periplasmatic
   galactitol [periplasm] + Phosphoenolpyruvate [cytosol] => Galactitol 1-phosphate [cytosol] + Pyruvate [cytosol]

186. galacturonate transport in via proton symport, periplasmatic
   D-Galacturonate [cytosol] + proton [cytosol] <=> D-Galacturonate [periplasm] + proton [periplasm]

187. D-Galacturonate diffusion extracellular to periplasm
   D-Galacturonate [extracellular space] <=> D-Galacturonate [periplasm]

188. D-Galactose diffusion extracellular to periplasm
   D-Galactose [extracellular space] <=> D-Galactose [periplasm]

189. D-galactose transport via ABC system, periplasmatic, EC 3.6.3.17
   ATP [cytosol] + D-Galactose [periplasm] + Water [cytosol] => ADP [cytosol] + D-Galactose [cytosol] + proton [cytosol] + hydrogenphosphate [cytosol]

190. Galactose Transport (Uniport), periplasmatic
   D-Galactose [periplasm] <=> D-Galactose [cytosol]

191. D-Galactose Transport via Proton Symport, periplasmatic
   D-Galactose [periplasm] + 2 proton [periplasm] => D-Galactose [cytosol] + 2 proton [cytosol]

192. D-Glucosamine diffusion extracellular to periplasm
   D-Glucosamine [extracellular space] <=> D-Glucosamine [periplasm]

193. D-glucosamine transport via PEP:Pyr PTS, periplasmatic
   D-Glucosamine [periplasm] + Phosphoenolpyruvate [cytosol] => D-Glucosamine 6-phosphate [cytosol] + Pyruvate [cytosol]

194. glucosamine transport (proton symport), periplasmatic
   D-Glucosamine [periplasm] + proton [periplasm] <=> D-Glucosamine [cytosol] + proton [cytosol]

195. gamma-butyrobetaine transport, periplasmatic
   gamma-butyrobetaine [cytosol] => gamma-butyrobetaine [periplasm]

196. glycolaldehyde diffusion extracellular to periplasm
   glycolaldehyde [extracellular space] <=> glycolaldehyde [periplasm]

197. Glycoaldehydye reversible transport, periplasmatic
   glycolaldehyde [periplasm] <=> glycolaldehyde [cytosol]

198. Glycocholate diffusion extracellular to periplasm
   glycocholate [extracellular space] <=> glycocholate [periplasm]

199. D-gluconate diffusion extracellular to periplasm
   D-gluconate [extracellular space] <=> D-gluconate [periplasm]

200. D-gluconate transport via proton symport, reversible, periplasmatic
   D-gluconate [periplasm] + proton [periplasm] <=> D-gluconate [cytosol] + proton [cytosol]

201. D-glucarate(2-) diffusion extracellular to periplasm
   D-glucarate(2-) [extracellular space] <=> D-glucarate(2-) [periplasm]

202. glucarate transport in via proton symport, periplasmatic
   D-glucarate(2-) [periplasm] + proton [periplasm] <=> D-glucarate(2-) [cytosol] + proton [cytosol]

203. D-glucuronate diffusion extracellular to periplasm
   D-glucuronate [extracellular space] <=> D-glucuronate [periplasm]

204. glucuronate transport in via proton symport, periplasmatic
   D-glucuronate [periplasm] + proton [periplasm] <=> D-glucuronate [cytosol] + proton [cytosol]

205. D-glucose diffusion extracellular to periplasm
   D-glucose [extracellular space] <=> D-glucose [periplasm]

206. D-glucose transport via ABC system, periplasmatic, EC 3.6.3.17
   ATP [cytosol] + D-glucose [periplasm] + Water [cytosol] => ADP [cytosol] + D-glucose [cytosol] + proton [cytosol] + hydrogenphosphate [cytosol]

207. D-glucose transport via PEP:Pyr PTS, periplasmatic
   D-glucose [periplasm] + Phosphoenolpyruvate [cytosol] => D-Glucose 6-phosphate [cytosol] + Pyruvate [cytosol]

208. D-glucose transport in via proton symport, periplasmatic
   D-glucose [periplasm] + proton [periplasm] => D-glucose [cytosol] + proton [cytosol]

209. L-glutamine diffusion extracellular to periplasm
   L-glutamine [extracellular space] <=> L-glutamine [periplasm]

210. L-glutamate diffusion extracellular to periplasm
   L-glutamate [extracellular space] <=> L-glutamate [periplasm]

211. L-glutamate transport via ABC system, periplasmatic, EC 3.6.3.21
   ATP [cytosol] + L-glutamate [periplasm] + Water [cytosol] => ADP [cytosol] + L-glutamate [cytosol] + proton [cytosol] + hydrogenphosphate [cytosol]

212. L-glutamate transport via proton symport, reversible, periplasmatic
   L-glutamate [periplasm] + proton [periplasm] <=> L-glutamate [cytosol] + proton [cytosol]

213. Major Facilitator (Mfs) Tcdb:2.A.18.6.3, periplasmatic
   L-glutamate [periplasm] + Sodium [periplasm] => L-glutamate [cytosol] + Sodium [cytosol]

214. Glycyl-L-asparagine diffusion extracellular to periplasm
   Glycyl-L-asparagine [extracellular space] <=> Glycyl-L-asparagine [periplasm]

215. Glycyl-L-asparagine transport via ABC system, periplasmatic
   ATP [cytosol] + Glycyl-L-asparagine [periplasm] + Water [cytosol] => ADP [cytosol] + Glycyl-L-asparagine [cytosol] + proton [cytosol] + hydrogenphosphate [cytosol]

216. Glycyl-L-aspartate diffusion extracellular to periplasm
   Glycyl-L-aspartate [extracellular space] <=> Glycyl-L-aspartate [periplasm]

217. Glycyl-L-aspartate transport via ABC system, periplasmatic
   ATP [cytosol] + Glycyl-L-aspartate [periplasm] + Water [cytosol] => ADP [cytosol] + Glycyl-L-aspartate [cytosol] + proton [cytosol] + hydrogenphosphate [cytosol]

218. glycine betaine diffusion extracellular to periplasm
   glycine betaine [extracellular space] <=> glycine betaine [periplasm]

219. Glycine betaine transport via ABC system, periplasmatic
   ATP [cytosol] + glycine betaine [periplasm] + Water [cytosol] => ADP [cytosol] + glycine betaine [cytosol] + proton [cytosol] + hydrogenphosphate [cytosol]

220. Glycerol 3-phosphate diffusion extracellular to periplasm
   Glycerol 3-phosphate [extracellular space] <=> Glycerol 3-phosphate [periplasm]

221. sn-Glycerol 3-phosphate transport via ABC system, periplasmatic, EC 3.6.3.20
   ATP [cytosol] + Glycerol 3-phosphate [periplasm] + Water [cytosol] => ADP [cytosol] + Glycerol 3-phosphate [cytosol] + proton [cytosol] + hydrogenphosphate [cytosol]

222. glycerol-3-phosphate transport in via proton symport irreversible, periplasmatic
   Glycerol 3-phosphate [periplasm] + proton [periplasm] => Glycerol 3-phosphate [cytosol] + proton [cytosol]

223. Gly-Cys diffusion extracellular to periplasm
   Gly-Cys [extracellular space] <=> Gly-Cys [periplasm]

224. Gly-Cys ABC transporter, periplasmatic
   ATP [cytosol] + Gly-Cys [periplasm] + Water [cytosol] => ADP [cytosol] + Gly-Cys [cytosol] + proton [cytosol] + hydrogenphosphate [cytosol]

225. Glycerol diffusion extracellular to periplasm
   Glycerol [extracellular space] <=> Glycerol [periplasm]

226. Glycerol Transport via Channel, periplasmatic
   Glycerol [cytosol] <=> Glycerol [periplasm]

227. Glycyl-L-glutamine diffusion extracellular to periplasm
   Glycyl-L-glutamine [extracellular space] <=> Glycyl-L-glutamine [periplasm]

228. Glycyl-L-glutamine transport via ABC system, periplasmatic
   ATP [cytosol] + Glycyl-L-glutamine [periplasm] + Water [cytosol] => ADP [cytosol] + Glycyl-L-glutamine [cytosol] + proton [cytosol] + hydrogenphosphate [cytosol]

229. Glycyl-L-glutamate diffusion extracellular to periplasm
   Glycyl-L-glutamate [extracellular space] <=> Glycyl-L-glutamate [periplasm]

230. Glycyl-L-glutamate transport via ABC system, periplasmatic
   ATP [cytosol] + Glycyl-L-glutamate [periplasm] + Water [cytosol] => ADP [cytosol] + Glycyl-L-glutamate [cytosol] + proton [cytosol] + hydrogenphosphate [cytosol]

231. Glycylleucine diffusion extracellular to periplasm
   Glycylleucine [extracellular space] <=> Glycylleucine [periplasm]

Subsystem: Transport, periplasmatic